Pentose and glucuronate interconversions in Lactococcus lactis subsp. lactis Il1403
Subsystem of Lactococcus_lactis_subsp._lactis_Il1403_SEED_model (yw595/SEED), a genome-scale metabolic model of Lactococcus lactis subsp. lactis Il1403. It holds 8 reactions and 6 genes.
The model file names no subsystems; reactions are grouped by the subsystem or pathway that their identifiers have in BiGG, VMH, KEGG or MetaCyc, so a group may be only a fragment of its pathway.

- UTP + Glucose-1-phosphate ⇌ PPi + UDP-glucose in the cytosol. UTP:alpha-D-glucose-1-phosphate uridylyltransferase (EC 2.7.7.9), encoded by peg.1374.
- Glucuronate ⇌ D-Fructuronate in the cytosol. D-Glucuronate ketol-isomerase (EC 5.3.1.12), encoded by peg.1670.
- NAD + D-Mannonate ⇌ NADH + H+ + D-Fructuronate in the cytosol. D-Mannonate:NAD+ 5-oxidoreductase (EC 1.1.1.57), encoded by peg.1674.
- D-Galacturonate ⇌ D-Tagaturonate in the cytosol. D-Galacturonate ketol-isomerase (EC 5.3.1.12), encoded by peg.1670.
- NAD + D-Altronate ⇌ NADH + H+ + D-Tagaturonate in the cytosol. D-Altronate:NAD+ 3-oxidoreductase (EC 1.1.1.58), encoded by peg.1674.
- D-Mannonate → H2O + 2-keto-3-deoxygluconate in the cytosol. D-mannonate hydro-lyase (EC 4.2.1.8), encoded by peg.1673.
- Xylose ⇌ D-Lyxulose in the cytosol. D-Xylose ketol-isomerase (EC 5.3.1.5), encoded by peg.1550.
- ATP + D-Lyxulose ⇌ ADP + D-Xylulose5-phosphate in the cytosol. ATP:D-xylulose 5-phosphotransferase (EC 2.7.1.17), encoded by peg.1549.